blankName (saracardoso/Metabolic_Models): Beta oxidation of unsaturated fatty acids (n-9) (mitochondrial)
Organism: Homo sapiens
21 reactions and 14 genes.

- (13Z)-docosenoyl-CoA + FAD → FADH2 + trans,cis-2,13-docosadienoyl-CoA in the mitochondria. MAR03218 (EC 1.3.8.7, 1.3.8.8, 1.3.8.9, 1.3.99.-), encoded by ACADVL or ACADL or ACADM or ACAD9.
- H2O + trans,cis-2,13-docosadienoyl-CoA → 3(S)-hydroxy-13-cis-docosenoyl-CoA in the mitochondria. MAR03219 (EC 4.2.1.17), encoded by HADHA and EHHADH and ECHS1.
- 3(S)-hydroxy-13-cis-docosenoyl-CoA + NAD+ → 3-oxo-13cis-docosenoyl-CoA + H+ + NADH in the mitochondria. MAR03220 (EC 1.1.1.35, 1.1.1.211), encoded by HSD17B10 and HADHA and HADH.
- 3-oxo-13cis-docosenoyl-CoA + CoA → (11Z)-eicosenoyl-CoA + acetyl-CoA in the mitochondria. MAR03221 (EC 2.3.1.16, 1.1.1.211), encoded by HADHA and HADHB and ACAA2.
- (11Z)-eicosenoyl-CoA + FAD → FADH2 + trans,cis-2,11-eicosadienoyl-CoA in the mitochondria. MAR03222 (EC 1.3.8.7, 1.3.8.8, 1.3.8.9, 1.3.99.-), encoded by ACADVL or ACADL or ACADM or ACAD9.
- H2O + trans,cis-2,11-eicosadienoyl-CoA → 3(S)-hydroxy-11-cis-eicosenoyl-CoA in the mitochondria. MAR03223 (EC 4.2.1.17), encoded by HADHA and EHHADH and ECHS1.
- 3(S)-hydroxy-11-cis-eicosenoyl-CoA + NAD+ → 3-oxo-11-cis-eicosenoyl-CoA + H+ + NADH in the mitochondria. MAR03224 (EC 1.1.1.35, 1.1.1.211), encoded by HSD17B10 and HADHA and HADH.
- 3-oxo-11-cis-eicosenoyl-CoA + CoA → acetyl-CoA + oleoyl-CoA in the mitochondria. MAR03225 (EC 2.3.1.16, 1.1.1.211), encoded by HADHA and HADHB and ACAA2.
- FAD + oleoyl-CoA → FADH2 + trans,cis-octadeca-2,9-dienoyl-CoA in the mitochondria. MAR03226 (EC 1.3.8.7, 1.3.8.8, 1.3.8.9, 1.3.99.-), encoded by ACADVL or ACADL or ACADM or ACAD9.
- H2O + trans,cis-octadeca-2,9-dienoyl-CoA → (S)-3-hydroxyoleyleoyl-CoA in the mitochondria. MAR03227 (EC 4.2.1.17), encoded by HADHA and EHHADH and ECHS1.
- (S)-3-hydroxyoleyleoyl-CoA + NAD+ → 3-oxooleoyl-CoA + H+ + NADH in the mitochondria. MAR03228 (EC 1.1.1.35, 1.1.1.211), encoded by HSD17B10 and HADHA and HADH.
- 3-oxooleoyl-CoA + CoA → 7-hexadecenoyl-CoA + acetyl-CoA in the mitochondria. MAR03229 (EC 2.3.1.16, 1.1.1.211), encoded by HADHA and HADHB and ACAA2.
- 7-hexadecenoyl-CoA + FAD → FADH2 + trans,cis-hexadeca-2,7-dienoyl-CoA in the mitochondria. MAR03230 (EC 1.3.8.7, 1.3.8.8, 1.3.8.9, 1.3.99.-), encoded by ACADVL or ACADL or ACADM or ACAD9. PMID 1047780, 8973539, 11135616.
- H2O + trans,cis-hexadeca-2,7-dienoyl-CoA → (S)-3-hydroxy-7-hexadecenoyl-CoA in the mitochondria. MAR03231 (EC 4.2.1.17), encoded by HADHA and EHHADH and ECHS1. PMID 9920399, 10407780, 9568246, 7923814.
- (S)-3-hydroxy-7-hexadecenoyl-CoA + NAD+ → 3-oxo-7-hexadecenoyl-CoA + H+ + NADH in the mitochondria. MAR03232 (EC 1.1.1.35, 1.1.1.211), encoded by HSD17B10 and HADHA and HADH. PMID 7923814, 8319713, 11427448, 9920399.
- 3-oxo-7-hexadecenoyl-CoA + CoA → 5-tetradecenoyl-CoA + acetyl-CoA in the mitochondria. MAR03233 (EC 2.3.1.16, 1.1.1.211), encoded by HADHA and HADHB and ACAA2. PMID 7923814, 9920399, 9568246.
- 5-tetradecenoyl-CoA + FAD → FADH2 + trans,cis-myristo-2,5-dienoyl-CoA in the mitochondria. MAR03234 (EC 1.3.8.7, 1.3.8.8, 1.3.8.9, 1.3.99.-), encoded by ACADVL or ACADL or ACADM or ACAD9. PMID 1047780, 8973539, 11135616.
- H2O + trans,cis-myristo-2,5-dienoyl-CoA → cis-(3S)-hydroxytetradec-5-enoyl-CoA in the mitochondria. MAR03235 (EC 4.2.1.17), encoded by HADHA and EHHADH and ECHS1. PMID 9568246, 7923814, 9920399, 10407780.
- cis-(3S)-hydroxytetradec-5-enoyl-CoA + NAD+ → 3-oxomyrist-5-enoyl-CoA + H+ + NADH in the mitochondria. MAR03236 (EC 1.1.1.35, 1.1.1.211), encoded by HSD17B10 and HADHA and HADH. PMID 8319713, 11427448, 9920399, 7923814.
- 3-oxomyrist-5-enoyl-CoA + CoA → (3Z)-dodecenoyl-CoA + acetyl-CoA in the mitochondria. MAR03237 (EC 2.3.1.16, 1.1.1.211), encoded by HADHA and HADHB and ACAA2. PMID 9920399, 9568246, 7923814.
- (2E)-dodecenoyl-CoA ⇌ (3Z)-dodecenoyl-CoA in the mitochondria. MAR03239 (EC 5.3.3.8, 5.3.3.-), encoded by ECH1 or ECI1 or ECI2. PMID 8486162. Rhea 23719, 23716; KEGG R04100; MetaNetX MNXR97183.

Genes: ACADVL, ACADL, ACADM, ACAD9, HADHA, EHHADH, ECHS1, HSD17B10, HADH, HADHB, ACAA2, ECH1, ECI1, ECI2